miBC2022_Pumilibacter_muris_CLA_AA_M08-draft (thh32/MiMiC2): glucosylglycerol biosynthesis
Organism: an organism or community that the file does not name
6 reactions and 2 genes.

1. ATP:alpha-D-glucose-1-phosphate adenylyltransferase (rxn00695_c0), EC 2.7.7.27
   ATP + Glucose-1-phosphate <=> PPi + ADPglucose  (cytosol)
   Genes: NODE_2_length_407529_cov_358.911617_32246_31077
   KEGG R00948; MetaNetX MNXR100243

2. alpha-D-Glucose 1-phosphate 1,6-phosphomutase (rxn00704_c0), EC 5.4.2.2, 2.7.5.1
   Glucose-1-phosphate <=> D-glucose-6-phosphate  (cytosol)
   Genes: NODE_7_length_161188_cov_341.758775_77512_75989
   KEGG R08639; MetaNetX MNXR102548

3. D-Ribose 1,5-phosphomutase (rxn00778_c0), EC 5.4.2.2, 2.7.5.1
   Ribose 1-phosphate <=> ribose-5-phosphate  (cytosol)
   Genes: NODE_7_length_161188_cov_341.758775_77512_75989
   MetaNetX MNXR106810

4. alpha-D-Hexose 1-phosphate 1,6-phosphomutase (rxn02379_c0), EC 5.4.2.2, 2.7.5.1
   alpha-D-Hexose 1-phosphate <=> alpha-D-Hexose 6-phosphate  (cytosol)
   Genes: NODE_7_length_161188_cov_341.758775_77512_75989
   KEGG R03319; MetaNetX MNXR108091

5. alpha-D-glucose 1,6-phosphomutase (rxn12204_c0), EC 5.4.2.2, 2.7.5.1
   Glucose-1-phosphate <=> beta-D-Glucose 6-phosphate  (cytosol)
   Genes: NODE_7_length_161188_cov_341.758775_77512_75989

6. D-Ribose 1,5-phosphomutase (rxn15115_c0), EC 5.4.2.2, 2.7.5.1
   Ribose 1-phosphate <=> alpha-D-Ribose 5-phosphate  (cytosol)
   Genes: NODE_7_length_161188_cov_341.758775_77512_75989